One subsystem of iMiceBrain_APOE_annotated_FINAL (BaloniLab/iMiceBrain), a genome-scale metabolic model of Mus musculus: 129 reactions and 13 genes.

reaction | equation | compartment | EC | gene rule | PMID
HMR 1242 | 20-COOH-10,11-Dihydro-Leukotriene B4 [cytoplasm] ⇌ 20-COOH-10,11-Dihydro-Leukotriene B4 [peroxisome] | several | - | - | -
ATP-binding Cassette (ABC) TCDB:3.A.1.203.3 | H2O [cytoplasm] + ATP [cytoplasm] + Linoleic Coenzyme A [cytoplasm] → H+ [cytoplasm] + ADP [cytoplasm] + Orthophosphate [cytoplasm] + Linoleic Coenzyme A [peroxisome] | several | - | Abcd1 | -
Transport of stearidonylcoa into peroxisomes. | H2O [cytoplasm] + ATP [cytoplasm] + Stearidonoyl Coenzyme A [cytoplasm] → H+ [cytoplasm] + ADP [cytoplasm] + Orthophosphate [cytoplasm] + Stearidonoyl Coenzyme A [peroxisome] | several | - | Abcd1 | -
Cholate Coenzyme A Ligase | Cholate [peroxisome] → Cholate [cytoplasm] | several | - | Slc27a5 or Slc27a2 | -
Succinate transporter, peroxisome | Succinate [cytoplasm] ⇌ Succinate [peroxisome] | several | - | - | -
Ammonia peroxisomal transport | Ammonium [cytoplasm] ⇌ Ammonium [peroxisome] | several | - | - | -
Acetylcarnitine transport out of peroxisome | O-Acetylcarnitine [peroxisome] ⇌ O-Acetylcarnitine [cytoplasm] | several | - | Slc25a20 | -
Fatty acid intracellular transport | Hexacosanoyl Coenzyme A [cytoplasm] ⇌ Hexacosanoyl Coenzyme A [peroxisome] | several | - | - | -
Transport of dimethylnonanoylcarnitine from peroxisomes to cytosol | 4,8-Dimethylnonanoyl Carnitine [peroxisome] ⇌ 4,8-Dimethylnonanoyl Carnitine [cytoplasm] | several | - | Slc25a20 | -
Fatty acyl-CoA peroxisomal transport via ABC system (16:0) | H2O [cytoplasm] + ATP [cytoplasm] + Palmitoyl Coenzyme A (N-C16:0 Coenzyme A) [cytoplasm] → H+ [cytoplasm] + ADP [cytoplasm] + Orthophosphate [cytoplasm] + Palmitoyl Coenzyme A (N-C16:0 Coenzyme A) [peroxisome] | several | - | Abcd1 | -
Fatty acid intracellular transport | Palmitoyl Coenzyme A (N-C16:0 Coenzyme A) [cytoplasm] ⇌ Palmitoyl Coenzyme A (N-C16:0 Coenzyme A) [peroxisome] | several | - | - | -
Sterol carrier protein 2 | Phytanoyl Coenzyme A [cytoplasm] ⇌ Phytanoyl Coenzyme A [peroxisome] | several | - | Scp2 | -
Acetate transport  peroxisomal | Acetate [cytoplasm] ⇌ Acetate [peroxisome] | several | - | - | -
Formyl coa transport | Formyl Coenzyme A [peroxisome] ⇌ Formyl Coenzyme A [cytoplasm] | several | - | - | -
Major Facilitator(MFS) TCDB:2.A.1.13.1 | H+ [peroxisome] + (S)-Lactate [peroxisome] ⇌ H+ [cytoplasm] + (S)-Lactate [cytoplasm] | several | - | Slc16a1 | -
MCT 1 Transport reaction | (R)-Mevalonate [cytoplasm] ⇌ (R)-Mevalonate [peroxisome] | several | - | Slc16a1 | -
Phosphate transporter, peroxisome | Orthophosphate [cytoplasm] ⇌ Orthophosphate [peroxisome] | several | - | - | -
ATP-binding Cassette (ABC) TCDB:3.A.1.203.3 | H2O [cytoplasm] + ATP [cytoplasm] + Arachidonoyl Coenzyme A [cytoplasm] → H+ [cytoplasm] + ADP [cytoplasm] + Orthophosphate [cytoplasm] + Arachidonoyl Coenzyme A [peroxisome] | several | - | Abcd1 | -
Fatty acid intracellular transport | Arachidonoyl Coenzyme A [cytoplasm] ⇌ Arachidonoyl Coenzyme A [peroxisome] | several | - | - | -
Transport of Stearoyl-CoA from cytosol to peroxisomes | H2O [cytoplasm] + ATP [cytoplasm] + Stearoyl Coenzyme A (N-C18:0 Coenzyme A) [cytoplasm] → H+ [cytoplasm] + ADP [cytoplasm] + Orthophosphate [cytoplasm] + Stearoyl Coenzyme A (N-C18:0 Coenzyme A) [peroxisome] | several | - | Abcd1 | -
Fatty acid intracellular transport | Stearoyl Coenzyme A (N-C18:0 Coenzyme A) [cytoplasm] ⇌ Stearoyl Coenzyme A (N-C18:0 Coenzyme A) [peroxisome] | several | - | - | -
HMR 1135 | W-Carboxy Leukotriene B4 [cytoplasm] ⇌ W-Carboxy Leukotriene B4 [peroxisome] | several | - | - | -
Bile acid intracellular transport | Glycochenodeoxycholate [peroxisome] ⇌ Glycochenodeoxycholate [cytoplasm] | several | - | - | -
ATP-binding Cassette (ABC) TCDB:3.A.1.203.3 | H2O [cytoplasm] + ATP [cytoplasm] + Arachidonate [cytoplasm] → H+ [cytoplasm] + ADP [cytoplasm] + Orthophosphate [cytoplasm] + Arachidonate [peroxisome] | several | - | Abcd1 | -
HMR 1759 | 3,7,24Thca Coenzyme A [cytoplasm] → 3,7,24Thca Coenzyme A [peroxisome] | several | - | - | -
HMR 1758 | 25(R)Tetrahca Coenzyme A [cytoplasm] → 25(R)Tetrahca Coenzyme A [peroxisome] | several | - | - | -
Transport of Hexanoate, Peroxisome | Hexanoyl Coenzyme A (N-C6:0Coenzyme A) [peroxisome] ⇌ Hexanoyl Coenzyme A (N-C6:0Coenzyme A) [cytoplasm] | several | - | - | -
Fatty acid intracellular transport | Docosa-7,10,13,16,19-All-Cis-Pentaenoyl Coenzyme A [cytoplasm] ⇌ Docosa-7,10,13,16,19-All-Cis-Pentaenoyl Coenzyme A [peroxisome] | several | - | - | -
Glyoxylate transport  peroxisomal | Glyoxylate [cytoplasm] ⇌ Glyoxylate [peroxisome] | several | - | - | -
HMR 3106 | Acetyl Coenzyme A [cytoplasm] ⇌ Acetyl Coenzyme A [peroxisome] | several | - | - | -
Isopentenyl diphosphate transport (peroxisome) | Isopentenyl Diphosphate [peroxisome] ⇌ Isopentenyl Diphosphate [cytoplasm] | several | - | - | -
Fatty acid intracellular transport | Arachidoyl Coenzyme A [cytoplasm] ⇌ Arachidoyl Coenzyme A [peroxisome] | several | - | - | -
Transport of docosapentenoylcoa into peroxisomes. | H2O [cytoplasm] + ATP [cytoplasm] + (4Z,7Z,10Z,13Z,16Z)-Docosapentaenoyl Coenzyme A [cytoplasm] → H+ [cytoplasm] + ADP [cytoplasm] + Orthophosphate [cytoplasm] + (4Z,7Z,10Z,13Z,16Z)-Docosapentaenoyl Coenzyme A [peroxisome] | several | - | Abcd1 and Abcd2 | -
Fatty acid intracellular transport | (4Z,7Z,10Z,13Z,16Z)-Docosapentaenoyl Coenzyme A [cytoplasm] ⇌ (4Z,7Z,10Z,13Z,16Z)-Docosapentaenoyl Coenzyme A [peroxisome] | several | - | - | -
Fatty acid intracellular transport | Eicosa-5,8,11,14,17-All-Cis-Pentaenoyl Coenzyme A [cytoplasm] ⇌ Eicosa-5,8,11,14,17-All-Cis-Pentaenoyl Coenzyme A [peroxisome] | several | - | - | -
AMP transporter, peroxisome | AMP [cytoplasm] ⇌ AMP [peroxisome] | several | - | - | -
HMR 3023 | 17Z-Hexacosenoyl Coenzyme A [cytoplasm] → 17Z-Hexacosenoyl Coenzyme A [peroxisome] | several | - | Abcd1 | -
Lipid, flip-flop intracellular transport | 3Alpha,7Alpha-Dihydroxy-5Beta-Cholestanate [mitochondrion] ⇌ 3Alpha,7Alpha-Dihydroxy-5Beta-Cholestanate [peroxisome] | several | - | - | -
Coenzyme A transport, peroxisomal | CoA [cytoplasm] ⇌ CoA [peroxisome] | several | - | - | -
Prist peroxisomal transport | Pristanic Acid [peroxisome] ⇌ Pristanic Acid [cytoplasm] | several | - | - | -
Hydrogen peroxide transport via diffusion, glyoxysome | Hydrogen Peroxide [cytoplasm] ⇌ Hydrogen Peroxide [peroxisome] | several | - | - | -
ATP transporter, peroxisomal | ATP [cytoplasm] ⇌ ATP [peroxisome] | several | - | - | -
ATP-binding Cassette (ABC) TCDB:3.A.1.203.3 | H2O [cytoplasm] + ATP [cytoplasm] + Propanoyl Coenzyme A [cytoplasm] → H+ [cytoplasm] + ADP [cytoplasm] + Orthophosphate [cytoplasm] + Propanoyl Coenzyme A [peroxisome] | several | - | Abcd1 | -
Postulated transport reaction | Propanoyl Coenzyme A [cytoplasm] ⇌ Propanoyl Coenzyme A [peroxisome] | several | - | - | -
Oxalate transport out of peroxisome | Oxalate [peroxisome] → Oxalate [cytoplasm] | several | - | - | -
Free diffusion | Dihydroxyacetone Phosphate [cytoplasm] ⇌ Dihydroxyacetone Phosphate [peroxisome] | several | - | - | -
Diphosphate transporter, peroxisome | Diphosphate [cytoplasm] ⇌ Diphosphate [peroxisome] | several | - | - | -
D-aspartate transport, peroxisomal | D-Aspartate [peroxisome] ⇌ D-Aspartate [cytoplasm] | several | - | - | -
Acetaldehyde transport via diffusion, glyoxysome | Acetaldehyde [peroxisome] ⇌ Acetaldehyde [cytoplasm] | several | - | - | -
Glycine passive transport to peroxisome | Glycine [cytoplasm] ⇌ Glycine [peroxisome] | several | - | - | -
Fatty acid intracellular transport | Tetracosanoyl Coenzyme A [cytoplasm] ⇌ Tetracosanoyl Coenzyme A [peroxisome] | several | - | - | -
Acetoacetate transport via diffusion, glyoxysome | Acetoacetate [cytoplasm] ⇌ Acetoacetate [peroxisome] | several | - | - | -
Fatty acid intracellular transport | Cervonyl Coenzyme A [cytoplasm] ⇌ Cervonyl Coenzyme A [peroxisome] | several | - | - | -
Sarcosine transport (peroxisomal) | Sarcosine [cytoplasm] → Sarcosine [peroxisome] | several | - | - | -
Sterol carrier protein 2 | 4,8 Dimethylnonanoyl Coenzyme A [cytoplasm] ⇌ 4,8 Dimethylnonanoyl Coenzyme A [peroxisome] | several | - | Scp2 | -
Hydroxypyruate transport, peroxisomal | 3-Hydroxypyruvate [cytoplasm] ⇌ 3-Hydroxypyruvate [peroxisome] | several | - | - | -
Fatty acid intracellular transport | Cis-15-Tetracosenoyl Coenzyme A [cytoplasm] ⇌ Cis-15-Tetracosenoyl Coenzyme A [peroxisome] | several | - | - | -
HMR 3867 | Formaldehyde [cytoplasm] ⇌ Formaldehyde [peroxisome] | several | - | - | -
Fatty acid intracellular transport | (9Z,12Z,15Z,18Z,21Z)-Tetracosapentaenoyl Coenzyme A [cytoplasm] ⇌ (9Z,12Z,15Z,18Z,21Z)-Tetracosapentaenoyl Coenzyme A [peroxisome] | several | - | - | -
L-serine transport, peroxisomal | L-Serine [cytoplasm] ⇌ L-Serine [peroxisome] | several | - | - | -
NADH transporter, peroxisome | NADH [cytoplasm] → NADH [peroxisome] | several | - | - | -
Lactate transport | (S)-Lactate [peroxisome] → (S)-Lactate [cytoplasm] | several | - | - | -
Active transport | 2-Oxoglutarate [cytoplasm] + Isocitric Acid [peroxisome] ⇌ Isocitric Acid [cytoplasm] + 2-Oxoglutarate [peroxisome] | several | - | - | -
AKG transporter  peroxisome | 2-Oxoglutarate [cytoplasm] ⇌ 2-Oxoglutarate [peroxisome] | several | - | - | -
Dicarboxylate/tricarboxylate carrier (akg:icit), mitochondrial | 2-Oxoglutarate [cytoplasm] + Isocitric Acid [mitochondrion] ⇌ 2-Oxoglutarate [mitochondrion] + Isocitric Acid [cytoplasm] | several | - | Slc25a1 | -
Isocitrate shuttle | Isocitric Acid [peroxisome] ⇌ Isocitric Acid [cytoplasm] | several | - | - | -
7Alpha-Hydroxycholest-4-En-3-One 12Alpha-Hydroxylase | (25R)-3Alpha,7Alpha,12Alpha-Trihydroxy-5Beta-Cholestan-26-Oyl Coenzyme A [cytoplasm] ⇌ (25R)-3Alpha,7Alpha,12Alpha-Trihydroxy-5Beta-Cholestan-26-Oyl Coenzyme A [peroxisome] | several | - | Cyp8b1 | -
Glycolate transport, glyoxysome | Glycolate [cytoplasm] → Glycolate [peroxisome] | several | - | - | -
Neurotransmitter:Sodium Symporter (NSS) TCDB:2.A.22.3.3 | Taurine [cytoplasm] → Taurine [peroxisome] | several | - | Slc6a6 | -
Transport reaction for malate | (S)-Malate [peroxisome] ⇌ (S)-Malate [cytoplasm] | several | - | - | -
HMR 1283 | 10,11-Dihydro-12-Epi-Leukotriene B4 [cytoplasm] ⇌ 10,11-Dihydro-12-Epi-Leukotriene B4 [peroxisome] | several | - | - | -
Transport of nervonylcoa into peroxisomes | H2O [cytoplasm] + ATP [cytoplasm] + Cis-15-Tetracosenoyl Coenzyme A [cytoplasm] → H+ [cytoplasm] + ADP [cytoplasm] + Orthophosphate [cytoplasm] + Cis-15-Tetracosenoyl Coenzyme A [peroxisome] | several | - | Abcd1 and Abcd2 | -
Fatty acid intracellular transport | Adrenoyl Coenzyme A [cytoplasm] ⇌ Adrenoyl Coenzyme A [peroxisome] | several | - | - | -
H transporter, peroxisome | H+ [cytoplasm] ⇌ H+ [peroxisome] | several | - | - | -
Hdd2coa intracellular transport | Trans-Hexadec-2-Enoyl Coenzyme A [cytoplasm] ⇌ Trans-Hexadec-2-Enoyl Coenzyme A [peroxisome] | several | - | - | -
HMR 3478 | Phytanate [cytoplasm] → Phytanate [peroxisome] | several | - | - | -
HMR 1623 | 3Alpha,7Alpha,12Alpha-Trihydroxy-5Beta-Cholestanoate [cytoplasm] ⇌ 3Alpha,7Alpha,12Alpha-Trihydroxy-5Beta-Cholestanoate [peroxisome] | several | - | - | -
Lipid, flip-flop intracellular transport | 3Alpha,7Alpha,12Alpha-Trihydroxy-5Beta-Cholestanoate [mitochondrion] ⇌ 3Alpha,7Alpha,12Alpha-Trihydroxy-5Beta-Cholestanoate [peroxisome] | several | - | - | -
Carnitine transport peroxisome to mitochondria | 4,8-Dimethylnonanoyl Carnitine [peroxisome] ⇌ 4,8-Dimethylnonanoyl Carnitine [mitochondrion] | several | - | - | -
Postulated transport reaction | Chenodeoxycholoyl Coenzyme A [peroxisome] ⇌ Chenodeoxycholoyl Coenzyme A [cytoplasm] | several | - | - | -
CO2 peroxisomal transport | CO2 [cytoplasm] ⇌ CO2 [peroxisome] | several | - | - | -
Lipid, flip-flop intracellular transport | Farnesyl Diphosphate [peroxisome] ⇌ Farnesyl Diphosphate [cytoplasm] | several | - | - | -
Fatty acid intracellular transport | Octanoyl Coenzyme A (N-C8:0 Coenzyme A) [cytoplasm] ⇌ Octanoyl Coenzyme A (N-C8:0 Coenzyme A) [peroxisome] | several | - | - | -
Fatty acid intracellular transport | Tetracosa-6,9,12,15,18,21-All-Cis-Hexaenoyl Coenzyme A [cytoplasm] ⇌ Tetracosa-6,9,12,15,18,21-All-Cis-Hexaenoyl Coenzyme A [peroxisome] | several | - | - | -
Transport of Lignocericyl Coenzyme A from Cytosol to Peroxisome. | H2O [cytoplasm] + ATP [cytoplasm] + Tetracosanoyl Coenzyme A [cytoplasm] → H+ [cytoplasm] + ADP [cytoplasm] + Orthophosphate [cytoplasm] + Tetracosanoyl Coenzyme A [peroxisome] | several | - | Abcd1 and Abcd2 | -
HMR 3021 | 12Z,15Z,18Z,21Z-Tetracosatetraenoyl Coenzyme A [cytoplasm] ⇌ 12Z,15Z,18Z,21Z-Tetracosatetraenoyl Coenzyme A [peroxisome] | several | - | Abcd1 | -
Ethanol transport via diffusion, glyoxysome | Ethanol [cytoplasm] ⇌ Ethanol [peroxisome] | several | - | - | -
Superoxide anion transport via diffusion (peroxisome) | Superoxide [cytoplasm] ⇌ Superoxide [peroxisome] | several | - | - | -
Transport of behenoylcoa into peroxisomes | H2O [cytoplasm] + ATP [cytoplasm] + Docosanoyl Coenzyme A [cytoplasm] → H+ [cytoplasm] + ADP [cytoplasm] + Orthophosphate [cytoplasm] + Docosanoyl Coenzyme A [peroxisome] | several | - | Abcd1 and Abcd2 | -
HMR 9680 | Oxaloacetate [peroxisome] ⇌ Oxaloacetate [cytoplasm] | several | - | - | -
Lipid, flip-flop intracellular transport | Farnesyl Diphosphate [peroxisome] ⇌ Farnesyl Diphosphate [endoplasmic Reticulum] | several | - | - | -
HMR 3018 | Tricosanoyl Coenzyme A [cytoplasm] ⇌ Tricosanoyl Coenzyme A [peroxisome] | several | - | Abcd1 | -
Sodium transport via diffusion (perioxisome) | Sodium [cytoplasm] ⇌ Sodium [peroxisome] | several | - | - | -
ATP-binding Cassette (ABC) TCDB:3.A.1.203.1 | H2O [cytoplasm] + ATP [cytoplasm] + 3Alpha,7Alpha,12Alpha-Trihydroxy-5Beta-Cholestanoate [cytoplasm] → H+ [cytoplasm] + ADP [cytoplasm] + Orthophosphate [cytoplasm] + 3Alpha,7Alpha,12Alpha-Trihydroxy-5Beta-Cholestanoate [peroxisome] | several | - | Abcd3 | -
Glycerol phopshate free diffusion | Glycerol 3-Phosphate [peroxisome] ⇌ Glycerol 3-Phosphate [cytoplasm] | several | - | - | -
Pristanal peroxisomal transport | Pristanal [peroxisome] ⇌ Pristanal [cytoplasm] | several | - | - | -
Postulated transport reaction | H2O [endoplasmic Reticulum] + ATP [endoplasmic Reticulum] + 3Alpha,7Alpha-Dihydroxy-5Beta-Cholestanoyl Coenzyme A [endoplasmic Reticulum] → H+ [endoplasmic Reticulum] + Orthophosphate [endoplasmic Reticulum] + 3Alpha,7Alpha-Dihydroxy-5Beta-Cholestanoyl Coenzyme A [peroxisome] + ADP [endoplasmic Reticulum] | several | - | - | -
HMR 1701 | 3Alpha,7Alpha-Dihydroxy-5Beta-Cholestanoyl Coenzyme A [cytoplasm] ⇌ 3Alpha,7Alpha-Dihydroxy-5Beta-Cholestanoyl Coenzyme A [peroxisome] | several | - | - | -
Hydroxymethylglutaryl-CoA reversible peroxisomal transport | Hydroxymethylglutaryl Coenzyme A [cytoplasm] ⇌ Hydroxymethylglutaryl Coenzyme A [peroxisome] | several | - | - | -
Transport of phytanoylcoa from cytosol to peroxisomes. | H2O [cytoplasm] + ATP [cytoplasm] + Phytanoyl Coenzyme A [cytoplasm] → H+ [cytoplasm] + ADP [cytoplasm] + Orthophosphate [cytoplasm] + Phytanoyl Coenzyme A [peroxisome] | several | - | Abcd3 | -
ADP transporter, peroxisomal | ADP [cytoplasm] ⇌ ADP [peroxisome] | several | - | - | -
H2O transport  peroxisomal | H2O [cytoplasm] ⇌ H2O [peroxisome] | several | - | - | -
Postulated transport reaction | H2O [endoplasmic Reticulum] + ATP [endoplasmic Reticulum] + (25R)-3Alpha,7Alpha,12Alpha-Trihydroxy-5Beta-Cholestan-26-Oyl Coenzyme A [endoplasmic Reticulum] → H+ [endoplasmic Reticulum] + Orthophosphate [endoplasmic Reticulum] + (25R)-3Alpha,7Alpha,12Alpha-Trihydroxy-5Beta-Cholestan-26-Oyl Coenzyme A [peroxisome] + ADP [endoplasmic Reticulum] | several | - | - | -
ATP-binding Cassette (ABC) TCDB:3.A.1.203.1 | H2O [cytoplasm] + ATP [cytoplasm] + 3Alpha,7Alpha-Dihydroxy-5Beta-Cholestanate [cytoplasm] → H+ [cytoplasm] + ADP [cytoplasm] + Orthophosphate [cytoplasm] + 3Alpha,7Alpha-Dihydroxy-5Beta-Cholestanate [peroxisome] | several | - | Abcd3 | -
NADPH transport, glyoxysome | NADPH [cytoplasm] → NADPH [peroxisome] | several | - | - | -
HMR 4790 | L-Alanine [cytoplasm] ⇌ L-Alanine [peroxisome] | several | - | - | -
NADP transport, glyoxysome | NADP+ [peroxisome] → NADP+ [cytoplasm] | several | - | - | -
Fatty acid intracellular transport | Octadecenoyl Coenzyme A (N-C18:1 Coenzyme A) [cytoplasm] ⇌ Octadecenoyl Coenzyme A (N-C18:1 Coenzyme A) [peroxisome] | several | - | - | -
O2 transport glycosome | Oxygen [cytoplasm] ⇌ Oxygen [peroxisome] | several | - | - | -
HMR 1104 | Leukotriene B4 [cytoplasm] ⇌ Leukotriene B4 [peroxisome] | several | - | - | -
Nad transport, glycosomal | NAD+ [peroxisome] ⇌ NAD+ [cytoplasm] | several | - | - | -
Facilitated diffusion | L-Carnitine [cytoplasm] + C20:4 Carnitine [endoplasmic Reticulum] ⇌ L-Carnitine [endoplasmic Reticulum] + C20:4 Carnitine [cytoplasm] | several | - | - | -
Esterification of Butyrylcoa to Butyrylcarnitine for Transport | L-Carnitine + Butanoyl Coenzyme A ⇌ CoA + Butyryl Carnitine | peroxisome | - | Crot | -
Transport of Bytyrylcarnitine from Peroxisomes | Butyryl Carnitine [peroxisome] ⇌ Butyryl Carnitine [cytoplasm] | several | - | Slc25a20 | -
Esterification of Of Hexanoylcoa for Transport into Cytosol | L-Carnitine + Hexanoyl Coenzyme A (N-C6:0Coenzyme A) ⇌ CoA + Hexanoyl Carnitine | peroxisome | - | Crot | -
Transport of Hexanoylcarnitine into Cytosol | Hexanoyl Carnitine [peroxisome] ⇌ Hexanoyl Carnitine [cytoplasm] | several | - | Slc25a20 | -
Carnitine acetylcarnitine carrier  peroxisomal | L-Carnitine [cytoplasm] + O-Acetylcarnitine [peroxisome] → L-Carnitine [peroxisome] + O-Acetylcarnitine [cytoplasm] | several | - | Crat | -
Carnitine transport into peroxsiome | L-Carnitine [cytoplasm] ⇌ L-Carnitine [peroxisome] | several | - | - | -
Facilitated diffusion | L-Carnitine [cytoplasm] + L-Palmitoylcarnitine [peroxisome] ⇌ L-Palmitoylcarnitine [cytoplasm] + L-Carnitine [peroxisome] | several | - | - | -
Facilitated diffusion | L-Carnitine [peroxisome] + Malonyl-Carnitin [cytoplasm] → L-Carnitine [cytoplasm] + Malonyl-Carnitin [peroxisome] | several | - | - | -
COT Facilitated diffusion | L-Carnitine [cytoplasm] + Octanoyl Carnitine [peroxisome] → L-Carnitine [peroxisome] + Octanoyl Carnitine [cytoplasm] | several | - | Crot | -
Facilitated diffusion | L-Carnitine [cytoplasm] + Linoleyl Carnitine [peroxisome] → L-Carnitine [peroxisome] + Linoleyl Carnitine [cytoplasm] | several | - | - | -
Carnitine-propcarnitine carrier, peroxisomal | L-Carnitine [cytoplasm] + O-Propanoylcarnitine [peroxisome] → L-Carnitine [peroxisome] + O-Propanoylcarnitine [cytoplasm] | several | - | - | -
Transport of pristanoylcoa from cytosol to peroxisomes. | H2O [cytoplasm] + ATP [cytoplasm] + Pristanoyl Coenzyme A [cytoplasm] → H+ [cytoplasm] + ADP [cytoplasm] + Orthophosphate [cytoplasm] + Pristanoyl Coenzyme A [peroxisome] | several | - | Abcd3 | -
Pristcoa peroxisomal transport | Pristanoyl Coenzyme A [peroxisome] ⇌ Pristanoyl Coenzyme A [cytoplasm] | several | - | - | -
ATP-binding Cassette (ABC) TCDB:3.A.1.203.3 | H2O [cytoplasm] + ATP [cytoplasm] + Hexadecanoate (N-C16:0) [cytoplasm] → H+ [cytoplasm] + ADP [cytoplasm] + Orthophosphate [cytoplasm] + Hexadecanoate (N-C16:0) [peroxisome] | several | - | Abcd1 | -
Fatty acid peroxisomal transport | Hexadecanoate (N-C16:0) [peroxisome] → Hexadecanoate (N-C16:0) [cytoplasm] | several | - | - | -
ATP-binding Cassette (ABC) TCDB:3.A.1.203.3 | H2O [cytoplasm] + ATP [cytoplasm] + Choloyl Coenzyme A [cytoplasm] → H+ [cytoplasm] + ADP [cytoplasm] + Orthophosphate [cytoplasm] + Choloyl Coenzyme A [peroxisome] | several | - | Abcd1 | -
Postulated transport reaction | Choloyl Coenzyme A [peroxisome] ⇌ Choloyl Coenzyme A [cytoplasm] | several | - | - | -

Genes: Abcd1, Slc27a5, Slc27a2, Slc25a20, Crot, Scp2, Slc16a1, Crat, Abcd2, Abcd3, Cyp8b1, Slc6a6, Slc25a1

Subsystem: Transport, peroxisomal